AGORA2 Leuconostoc citreum LBAE C11: Urea cycle
Organism: Leuconostoc citreum LBAE C11
5 reactions and 5 genes.
Reactions are grouped by the subsystem they have in other AGORA2 strains.

1. N-acetylglutamate synthase (ACGS), EC 2.3.1.1
   Acetyl-CoA + L-glutamate => N-acetyl-L-glutamate(2-) + Coenzyme A + proton  (cytoplasm)
   Genes: LEUCOC11_RS04595

2. Acetylornithine deacetylase, reversible (ACODAr), EC 3.5.1.14, 3.5.1.16
   N(2)-acetyl-L-ornithine + Water <=> Acetate + Ornithine  (cytoplasm)
   Genes: LEUCOC11_RS07430

3. ornithine carbamoyltransferase (OCBT), EC 2.1.3.3
   Carbamoyl phosphate + Ornithine <=> L-citrulline + proton + hydrogenphosphate  (cytoplasm)
   Genes: LEUCOC11_RS07630 or LEUCOC11_RS04525

4. N-acetyl-g-glutamyl-phosphate reductase (AGPR), EC 1.2.1.38
   2-acetamido-5-oxopentanoate + Nicotinamide adenine dinucleotide phosphate + hydrogenphosphate <=> N-acetyl-L-gamma-glutamyl phosphate(3-) + proton + Nicotinamide adenine dinucleotide phosphate - reduced  (cytoplasm)
   Genes: LEUCOC11_RS04590

5. L-Glutamate 5-Semialdehyde Dehydratase (Spontaneous) (G5SADs)
   L-Glutamate 5-semialdehyde => 1-Pyrroline-5-carboxylate + Water + proton  (cytoplasm)

Genes: LEUCOC11_RS04595, LEUCOC11_RS07430, LEUCOC11_RS04590, LEUCOC11_RS07630, LEUCOC11_RS04525